Organism: Rattus norvegicus
Category: Metabolic
Propagated by homology from PW025798

Description
A triglyceride (TG, triacylglycerol, TAG, or triacylglyceride) is an ester derived from glycerol and three fatty acids. Triglycerides are the main constituents of body fat in humans and other animals, as well as vegetable fat. They are also present in the blood to enable the bidirectional transference of adipose fat and blood glucose from the liver, and are a major component of human skin oils. (Wikipedia) De novo biosynthesis of triglycerides is also known as the phosphatidic acid pathway, and it is mainly associated with the liver and adipose tissue. All membrane-localized enzymes are coloured dark green in the image. First, dihydroxyacetone phosphate (or glycerone phosphate) from glycolysis is used by the cytosolic enzyme glycerol-3-phosphate dehydrogenase [NAD(+)] to synthesize sn-glycerol 3-phosphate. Second, the mitochondrial outer membrane enzyme glycerol-3-phosphate acyltransferase esterifies an acyl-group to the sn-1 position of sn-glycerol 3-phosphate to form 1-acyl-sn-glycerol 3-phosphate (lysophosphatidic acid or LPA). The next three steps are localized to the endoplasmic reticulum membrane. The enzyme 1-acyl-sn-glycerol-3-phosphate acyltransferase converts LPA into phosphatidic acid (1,2-diacyl-sn-glycerol 3-phosphate) by esterifying an acyl-group to the sn-2 position of the glycerol backbone. Next, magnesium-dependent phosphatidate phosphatase catalyzes the conversion of phosphatidic acid into diacylglycerol. Last, the enzyme diacylglycerol O-acyltransferase synthesizes triacylglycerol from diacylglycerol and a fatty acyl-CoA.

Proteins
Glycerol-3-phosphate dehydrogenase [NAD(+)], cytoplasmic (Gpd1, Q5I0F4)

Metabolites
Arachidonyl-CoA; Clupanodonoyl-CoA; Coenzyme A; DG(20:4(5Z,8Z,11Z,14Z)/18:3(9Z,12Z,15Z)/0:0); Dihydroxyacetone phosphate; Glycerol 3-phosphate; Hydrogen Ion; LysoPA(20:4(5Z,8Z,11Z,14Z)/0:0); NAD; NADH; PA(20:4(5Z,8Z,11Z,14Z)/18:3(9Z,12Z,15Z)); Phosphate; TG(20:4(5Z,8Z,11Z,14Z)/18:3(9Z,12Z,15Z)/22:5(7Z,10Z,13Z,16Z,19Z)); Water; α-Linolenoyl-CoA

Reactions among these elements
1. Dihydroxyacetone phosphate + NADH => Glycerol 3-phosphate + NAD; catalyst: Glycerol-3-phosphate dehydrogenase [NAD(+)], cytoplasmic
2. Arachidonyl-CoA + Glycerol 3-phosphate => Coenzyme A + LysoPA(20:4(5Z,8Z,11Z,14Z)/0:0); catalyst: Glycerol-3-phosphate acyltransferase (Gpat2)
3. LysoPA(20:4(5Z,8Z,11Z,14Z)/0:0) + α-Linolenoyl-CoA => Coenzyme A + PA(20:4(5Z,8Z,11Z,14Z)/18:3(9Z,12Z,15Z)); catalyst: 1-Acyl-sn-glycerol-3-phosphate acyltransferase
4. PA(20:4(5Z,8Z,11Z,14Z)/18:3(9Z,12Z,15Z)) + Water => DG(20:4(5Z,8Z,11Z,14Z)/18:3(9Z,12Z,15Z)/0:0) + Phosphate; catalyst: Phosphatidate phosphatase
5. DG(20:4(5Z,8Z,11Z,14Z)/18:3(9Z,12Z,15Z)/0:0) + Clupanodonoyl-CoA => TG(20:4(5Z,8Z,11Z,14Z)/18:3(9Z,12Z,15Z)/22:5(7Z,10Z,13Z,16Z,19Z)) + Coenzyme A; catalyst: Diacylglycerol O-acyltransferase

Pathway: De Novo Triacylglycerol Biosynthesis TG(20:4(5Z,8Z,11Z,14Z)/18:3(9Z,12Z,15Z)/22:5(7Z,10Z,13Z,16Z,19Z)) (PW175156)